One subsystem of iCN718 strain model 470.774, a genome-scale metabolic model of Acinetobacter baumannii strain 470.774: 3 reactions.

1. Glycine transport via ABC system
   ATP C10H12N5O13P3 [cytosol] + Glycine [extracellular space] + H2O [cytosol] -> ADP C10H12N5O10P2 [cytosol] + Glycine [cytosol] + H+ [cytosol] + Phosphate [cytosol]

2. Glycine reversible transport via proton symport
   Glycine [extracellular space] + H+ [extracellular space] -> Glycine [cytosol] + H+ [cytosol]

3. Glycine transport via sodium symport
   Glycine [extracellular space] + Sodium [extracellular space] -> Glycine [cytosol] + Sodium [cytosol]

Subsystem: GLY transport